Cyanoamino acid metabolism in Achromobacter xylosoxidans (strain A8)
Subsystem of Path2Models BMID000000141388, a genome-scale metabolic model of Achromobacter xylosoxidans (strain A8). It holds 8 reactions and 23 genes.
The model assigns no subsystems; reactions are grouped by the KEGG pathway of their KEGG reaction, so a group may be only a fragment of its pathway. Arrows are two-way because the pipeline did not curate directions.

reaction | equation | compartment | EC | gene rule | PMID
MNXR2619_i: 5,10-Methylenetetrahydrofolate:glycine hydroxymethyltransferase | (6R)-5,10-methylenetetrahydrofolate + H2O + glycine ⇌ L-serine + (6S)-5,6,7,8-tetrahydrofolate | intracellular | 2.1.2.1 | AXYL_00671 or AXYL_05760 or AXYL_05636 or MetaCyc_GJUB_671_MONOMER or MetaCyc_GJUB_5760_MONOMER | -
MNXR35865_i: alpha-Aminopropiononitrile aminohydrolase | H(+) + 2 H2O + alpha-aminopropionitrile ⇌ NH4(+) + alanine | intracellular | 3.5.5.1 | AXYL_01231 or AXYL_01249 | -
MNXR842_i: L-Asparagine amidohydrolase | NH4(+) + L-aspartate(1-) ⇌ L-asparagine zwitterion + H2O | intracellular | 3.5.1.1, 3.5.1.38, 3.5.5.4 | AXYL_04759 or AXYL_06494 or AXYL_05612 or MetaCyc_GJUB_4759_MONOMER or MetaCyc_GJUB_6494_MONOMER | -
MNXR844_i: L-aspartate:ammonia ligase (AMP-forming) | H(+) + diphosphate(3-) + AMP + L-asparagine zwitterion ⇌ NH4(+) + ATP + L-aspartate(1-) | intracellular | 6.3.1.1, 6.3.5.4 | AXYL_04759 or AXYL_05612 or AXYL_06494 or MetaCyc_GJUB_5612_MONOMER | -
MNXR59296_i: gamma-Amino-gamma-cyanobutanoate aminohydrolase | 2 H2O + gamma-Amino-gamma-cyanobutanoate ⇌ NH4(+) + glutamate(1-) | intracellular | 3.5.5.1 | AXYL_01231 or AXYL_01249 | -
MNXR2273_i: Formamide amidohydrolase | formamide + H2O ⇌ NH4(+) + formate | intracellular | 3.5.1.49 | AXYL_04245 or MetaCyc_GJUB_4245_MONOMER | -
MNXR41383_i: (5-Glutamyl)-peptide:amino-acid 5-glutamyltransferase | H2O + gamma-Glutamyl-beta-cyanoalanine ⇌ H(+) + 3-cyano-L-alaninate + L-glutamate | intracellular | 2.3.2.2 | AXYL_00758 or AXYL_00917 or AXYL_01450 or AXYL_02677 or AXYL_04673 or AXYL_04697 or AXYL_05084 or AXYL_05788 | -
MNXR59575_i: gamma-Glutamyl-beta-aminopropiononitrile amidohydrolase | H2O + gamma-glutamyl-beta-aminopropiononitrile ⇌ β-aminopropionitrile + L-glutamate | intracellular | 2.3.2.2 | AXYL_00758 or AXYL_00917 or AXYL_01450 or AXYL_02677 or AXYL_04673 or AXYL_04697 or AXYL_05084 or AXYL_05788 | -